515619.6 (emmamglass/PATHGENN): Sulfur metabolism
Organism: Agathobacter rectalis ATCC 33656
6 reactions and 8 genes.
The model file names no subsystems; reactions are grouped by the subsystem or pathway that their identifiers have in BiGG, VMH, KEGG or MetaCyc, so a group may be only a fragment of its pathway.
Identifiers like ere:EUBREC_1941 are KEGG genes, often of other species, which seem to stand in for this genome's matching genes.

- H2O + 3-phosphoadenylylsulfate -> Phosphate + APS in the cytosol. 3'-Phospho-5'-Adenylyl Sulfate 3'-Phosphohydrolase (EC 3.1.3.7), encoded by ere:EUBREC_1941 or lpav:PLANPX_4583 or ccel:CCDG5_2072.
- FADH2 + APS -> FAD + AMP + H+ + Sulfite in the cytosol. Amp,Sulfite:Acceptor Oxidoreductase (Adenosine-5'-Phosphosulfate-Forming) (EC 1.8.99.2), encoded by ere:EUBREC_2472 or era:ERE_07490.
- Sulfite + 6 Reducedferredoxin + 6 H+ <-> H2S + 6 Oxidizedferredoxin + 3 H2O in the cytosol. Sulfite Reductase (Ferredoxin) (EC 1.8.7.1), encoded by hhl:Halha_2341.
- 3-phosphoadenylylsulfate + trdrd <-> Adenosine 3-5-bisphosphate + H+ + Sulfite + trdox in the cytosol. Phosphoadenylyl-Sulfate Reductase (Thioredoxin) (EC 1.8.4.8), encoded by acf:AciM339_0061.
- HCN + H2S2O3 <-> Thiocyanate + H+ + Sulfite in the cytosol. thiosulfate:cyanide sulfurtranserase (EC 2.8.1.1), encoded by ere:EUBREC_0908.
- H2O + Homocysteine -> NH3 + H+ + 2-Oxobutyrate + H2S in the cytosol. L-Homocysteine Hydrogen-Sulfide-Lyase (Deaminating; 2-Oxobutanoate-Forming) (EC 4.4.1.2), no gene assigned.